One subsystem of AGORA2 Escherichia coli 541 1, a genome-scale metabolic model of Escherichia coli 541 1, version 2.01: 204 reactions and 73 genes (part 2 of 2).

104. isotetradecanoyl-glycerol-3-phosphate O-acyltransferase, EC 2.3.1.15
   Glycerol 3-phosphate + proton + fa1coa,Iso-C14:0 CoA Isotetradecanoyl-CoA → 1-isotetradecanoyl-sn-glycerol 3-phosphate (12-methyl-tridecanoyl, iso-C14) + Coenzyme A  (cytosol)
   Genes: (WP_001272796.1 or EC5411_RS07385) or (EC5411_RS14835 and EC5411_RS19330)
   MetaNetX MNXR28664

105. isotetradecanoyl-1-acylglycerol-3-phosphate O-acyltransferase, EC 2.3.1.51
   1-isotetradecanoyl-sn-glycerol 3-phosphate (12-methyl-tridecanoyl, iso-C14) + fa1coa,Iso-C14:0 CoA Isotetradecanoyl-CoA → Coenzyme A + proton + 1,2-diisotetradecanoyl-sn-glycerol 3-phosphate (12-methyl-tridecanoyl, iso-C14)  (cytosol)
   Genes: EC5411_RS19520 or WP_000965703.1
   MetaNetX MNXR28673

106. isotetradecanoyl-phosphatidate cytidylyltransferase, EC 2.7.7.41
   CTP + proton + 1,2-diisotetradecanoyl-sn-glycerol 3-phosphate (12-methyl-tridecanoyl, iso-C14) → CDP-1,2-diisotetradecanoylglycerol (12-methyl-tridecanoyl, iso-C14) + Diphosphate  (cytosol)
   Genes: WP_000922446.1 or EC5411_RS10405 or EC5411_RS16145
   MetaNetX MNXR80503

107. isotetradecanoyl-CDPdiacylglycerolsn-glycerol-3-phosphate 3-phosphatidyltransferase, EC 2.7.8.5
   CDP-1,2-diisotetradecanoylglycerol (12-methyl-tridecanoyl, iso-C14) + Glycerol 3-phosphate → CMP + proton + Phosphatidylglycerophosphate (12-methyltridecanoyl, iso-C14)  (cytosol)
   Genes: EC5411_RS04710 or EC5411_RS16140 or WP_001160187.1
   MetaNetX MNXR28718

108. isotetradecanoyl-Phosphatidylglycerophosphate phosphohydrolase, EC 3.1.3.27
   Water + Phosphatidylglycerophosphate (12-methyltridecanoyl, iso-C14) → Phosphatidylglycerol (12-methyltridecanoyl, iso-C14) + hydrogenphosphate  (cytosol)
   Genes: (EC5411_RS16775 or WP_000154044.1) or (EC5411_RS15655 or WP_001256538.1)
   MetaNetX MNXR28724

109. isotetradecanoyl-CDPdiacylglycerol-serine O-phosphatidyltransferase, EC 2.7.8.8
   CDP-1,2-diisotetradecanoylglycerol (12-methyl-tridecanoyl, iso-C14) + L-serine → CMP + proton + Phosphatidylserine (12-methyl-tridecanoyl, iso-C14)  (cytosol)
   Genes: EC5411_RS01510
   MetaNetX MNXR28685

110. isotetradecanoyl-phosphatidylserine decarboxylase, EC 4.1.1.65
   proton + Phosphatidylserine (12-methyl-tridecanoyl, iso-C14) → Carbon dioxide + Phosphatidylethanolamine (12-methyl-tridecanoyl, iso-C14)  (cytosol)
   Genes: EC5411_RS08205
   MetaNetX MNXR28691

111. isopentadecanoyl-glycerol-3-phosphate O-acyltransferase, EC 2.3.1.15
   Glycerol 3-phosphate + proton + fa3coa,Iso-C15:0 CoA Isopentadecanoyl-CoA → 1-isopentadecanoyl-sn-glycerol 3-phosphate (13-methyl-tetradecanoyl, iso-C15) + Coenzyme A  (cytosol)
   Genes: (EC5411_RS07385 or WP_001272796.1) or (EC5411_RS14835 and EC5411_RS19330)
   MetaNetX MNXR28665

112. isopentadecanoyl-1-acylglycerol-3-phosphate O-acyltransferase, EC 2.3.1.51
   1-isopentadecanoyl-sn-glycerol 3-phosphate (13-methyl-tetradecanoyl, iso-C15) + fa3coa,Iso-C15:0 CoA Isopentadecanoyl-CoA → Coenzyme A + proton + 1,2-diisopentadecanoyl-sn-glycerol 3-phosphate (13-methyl-tetradecanoyl, iso-C15)  (cytosol)
   Genes: EC5411_RS19520 or WP_000965703.1
   MetaNetX MNXR28674

113. isopentadecanoyl-phosphatidate cytidylyltransferase, EC 2.7.7.41
   CTP + proton + 1,2-diisopentadecanoyl-sn-glycerol 3-phosphate (13-methyl-tetradecanoyl, iso-C15) → CDP-1,2-diisopentadecanoylglycerol (13-methyl-tetradecanoyl, iso-C15) + Diphosphate  (cytosol)
   Genes: EC5411_RS16145 or WP_000922446.1 or EC5411_RS10405
   MetaNetX MNXR80504

114. isopentadecanoyl-CDPdiacylglycerolsn-glycerol-3-phosphate 3-phosphatidyltransferase, EC 2.7.8.5
   CDP-1,2-diisopentadecanoylglycerol (13-methyl-tetradecanoyl, iso-C15) + Glycerol 3-phosphate → CMP + proton + Phosphatidylglycerophosphate (13-methyltetradecanoyl, iso-C15)  (cytosol)
   Genes: EC5411_RS16140 or WP_001160187.1 or EC5411_RS04710
   MetaNetX MNXR28719

115. isopentadecanoyl-Phosphatidylglycerophosphate phosphohydrolase, EC 3.1.3.27
   Water + Phosphatidylglycerophosphate (13-methyltetradecanoyl, iso-C15) → Phosphatidylglycerol (13-methyltetradecanoyl, iso-C15) + hydrogenphosphate  (cytosol)
   Genes: (EC5411_RS16775 or WP_000154044.1) or (EC5411_RS15655 or WP_001256538.1)
   MetaNetX MNXR28725

116. isopentadecanoyl-CDPdiacylglycerol-serine O-phosphatidyltransferase, EC 2.7.8.8
   CDP-1,2-diisopentadecanoylglycerol (13-methyl-tetradecanoyl, iso-C15) + L-serine → CMP + proton + Phosphatidylserine (13-methyl-tetradecanoyl, iso-C15)  (cytosol)
   Genes: EC5411_RS01510
   MetaNetX MNXR28686

117. isopentadecanoyl-phosphatidylserine decarboxylase, EC 4.1.1.65
   proton + Phosphatidylserine (13-methyl-tetradecanoyl, iso-C15) → Carbon dioxide + Phosphatidylethanolamine (13-methyl-tetradecanoyl, iso-C15)  (cytosol)
   Genes: EC5411_RS08205
   MetaNetX MNXR28692

118. isohexadecanoyl-glycerol-3-phosphate O-acyltransferase, EC 2.3.1.15
   Glycerol 3-phosphate + proton + fa6coa,Iso-C16:0 CoA Isohexadecanoyl-CoA → 1-isohexadecanoyl-sn-glycerol 3-phosphate (14-methyl-pentadecanoyl, iso-C16) + Coenzyme A  (cytosol)
   Genes: (WP_001272796.1 or EC5411_RS07385) or (EC5411_RS19330 and EC5411_RS14835)
   MetaNetX MNXR28667

119. isohexadecanoyl-1-acylglycerol-3-phosphate O-acyltransferase, EC 2.3.1.51
   1-isohexadecanoyl-sn-glycerol 3-phosphate (14-methyl-pentadecanoyl, iso-C16) + fa6coa,Iso-C16:0 CoA Isohexadecanoyl-CoA → Coenzyme A + proton + 1,2-diisohexadecanoyl-sn-glycerol 3-phosphate (14-methyl-pentadecanoyl, iso-C16)  (cytosol)
   Genes: WP_000965703.1 or EC5411_RS19520
   MetaNetX MNXR28676

120. isohexadecanoyl-phosphatidate cytidylyltransferase, EC 2.7.7.41
   CTP + proton + 1,2-diisohexadecanoyl-sn-glycerol 3-phosphate (14-methyl-pentadecanoyl, iso-C16) → CDP-1,2-diisohexadecanoylglycerol (14-methyl-pentadecanoyl, iso-C16) + Diphosphate  (cytosol)
   Genes: WP_000922446.1 or EC5411_RS10405 or EC5411_RS16145
   MetaNetX MNXR80506

121. isohexadecanoyl-CDPdiacylglycerolsn-glycerol-3-phosphate 3-phosphatidyltransferase, EC 2.7.8.5
   CDP-1,2-diisohexadecanoylglycerol (14-methyl-pentadecanoyl, iso-C16) + Glycerol 3-phosphate → CMP + proton + Phosphatidylglycerophosphate (14-methylpentadecanoyl, iso-C16)  (cytosol)
   Genes: EC5411_RS16140 or WP_001160187.1 or EC5411_RS04710
   MetaNetX MNXR28721

122. isohexadecanoyl-Phosphatidylglycerophosphate phosphohydrolase, EC 3.1.3.27
   Water + Phosphatidylglycerophosphate (14-methylpentadecanoyl, iso-C16) → Phosphatidylglycerol (14-methylpentadecanoyl, iso-C16) + hydrogenphosphate  (cytosol)
   Genes: (EC5411_RS16775 or WP_000154044.1) or (WP_001256538.1 or EC5411_RS15655)
   MetaNetX MNXR28727

123. isohexadecanoyl-CDPdiacylglycerol-serine O-phosphatidyltransferase, EC 2.7.8.8
   CDP-1,2-diisohexadecanoylglycerol (14-methyl-pentadecanoyl, iso-C16) + L-serine → CMP + proton + Phosphatidylserine (14-methyl-pentadecanoyl, iso-C16)  (cytosol)
   Genes: EC5411_RS01510
   MetaNetX MNXR28688

124. isohexadecanoyl-phosphatidylserine decarboxylase, EC 4.1.1.65
   proton + Phosphatidylserine (14-methyl-pentadecanoyl, iso-C16) → Carbon dioxide + Phosphatidylethanolamine (14-methyl-pentadecanoyl, iso-C16)  (cytosol)
   Genes: EC5411_RS08205
   MetaNetX MNXR28694

125. isoheptadecanoyl-glycerol-3-phosphate O-acyltransferase, EC 2.3.1.15
   Glycerol 3-phosphate + fa11coa, Iso-C17:0 CoA Isoheptadecanoyl-CoA → 1-isoheptadecanoyl-sn-glycerol 3-phosphate (15-methyl-hexadecanoyl, iso-C17) + Coenzyme A  (cytosol)
   Genes: (WP_001272796.1 or EC5411_RS07385) or (EC5411_RS19330 and EC5411_RS14835)
   MetaNetX MNXR28662

126. isoheptadecanoyl-1-acylglycerol-3-phosphate O-acyltransferase, EC 2.3.1.51
   1-isoheptadecanoyl-sn-glycerol 3-phosphate (15-methyl-hexadecanoyl, iso-C17) + fa11coa, Iso-C17:0 CoA Isoheptadecanoyl-CoA → Coenzyme A + 1,2-diisoheptadecanoyl-sn-glycerol 3-phosphate (15-methyl-hexadecanoyl, iso-C17)  (cytosol)
   Genes: WP_000965703.1 or EC5411_RS19520
   MetaNetX MNXR28672

127. isoheptadecanoyl-phosphatidate cytidylyltransferase, EC 2.7.7.41
   CTP + proton + 1,2-diisoheptadecanoyl-sn-glycerol 3-phosphate (15-methyl-hexadecanoyl, iso-C17) → CDP-1,2-diisoheptadecanoylglycerol (15-methyl-hexadecanoyl, iso-C17) + Diphosphate  (cytosol)
   Genes: EC5411_RS10405 or WP_000922446.1 or EC5411_RS16145
   MetaNetX MNXR80501

128. isoheptadecanoyl-CDPdiacylglycerolsn-glycerol-3-phosphate 3-phosphatidyltransferase, EC 2.7.8.5
   CDP-1,2-diisoheptadecanoylglycerol (15-methyl-hexadecanoyl, iso-C17) + Glycerol 3-phosphate → CMP + proton + Phosphatidylglycerophosphate (15-methyl-hexadecanoyl, iso-C17)  (cytosol)
   Genes: EC5411_RS04710 or EC5411_RS16140 or WP_001160187.1
   MetaNetX MNXR28716

129. isoheptadecanoyl-Phosphatidylglycerophosphate phosphohydrolase, EC 3.1.3.27
   Water + Phosphatidylglycerophosphate (15-methyl-hexadecanoyl, iso-C17) → Phosphatidylglycerol (15-methyl-hexadecanoyl, iso-C17) + hydrogenphosphate  (cytosol)
   Genes: (WP_000154044.1 or EC5411_RS16775) or (EC5411_RS15655 or WP_001256538.1)
   MetaNetX MNXR28722

130. isoheptadecanoyl-CDPdiacylglycerol-serine O-phosphatidyltransferase, EC 2.7.8.8
   CDP-1,2-diisoheptadecanoylglycerol (15-methyl-hexadecanoyl, iso-C17) + L-serine → CMP + proton + Phosphatidylserine (15-methyl-hexadecanoyl, iso-C17)  (cytosol)
   Genes: EC5411_RS01510
   MetaNetX MNXR28683

131. isoheptadecanoyl-phosphatidylserine decarboxylase, EC 4.1.1.65
   proton + Phosphatidylserine (15-methyl-hexadecanoyl, iso-C17) → Carbon dioxide + Phosphatidylethanolamine (15-methyl-hexadecanoyl, iso-C17)  (cytosol)
   Genes: EC5411_RS08205
   MetaNetX MNXR28689

132. Glycerol-3-Phosphate Dehydrogenase (NAD), EC 1.1.1.94
   Glycerol 3-phosphate + Nicotinamide adenine dinucleotide ⇌ Dihydroxyacetone phosphate + proton + Nicotinamide adenine dinucleotide - reduced  (cytosol)
   Genes: EC5411_RS11695 or EC5411_RS11695
   MetaNetX MNXR2438

133. Alkaline Phosphatase, EC 3.1.3.1
   Dihydroxyacetone phosphate + Water → glycerone + hydrogenphosphate  (cytosol)
   Genes: WP_001446395.1 or EC5411_RS16950
   MetaNetX MNXR662

134. Acyl-CoA:glycerone-phosphate O-acyltransferase
   Acyl coenzyme A + Dihydroxyacetone phosphate ⇌ 1-acylglycerone 3-phosphate(2-) + Coenzyme A + proton  (cytosol)
   Genes: WP_001122789.1 or EC5411_RS07220

135. glycerol-3-phosphate dehydrogenase (NADP), EC 1.1.1.94
   Glycerol 3-phosphate + Nicotinamide adenine dinucleotide phosphate → Dihydroxyacetone phosphate + proton + Nicotinamide adenine dinucleotide phosphate - reduced  (cytosol)
   Genes: EC5411_RS11695 or EC5411_RS11695
   Rhea 11099; KEGG R00844; MetaNetX MNXR99877

136. glycerol-3-phosphate dehydrogenase (ubiquinone-8), EC 1.1.99.5
   Glycerol 3-phosphate + Ubiquinone-8 → Dihydroxyacetone phosphate + Ubiquinol-8  (cytosol)
   Genes: WP_000448139.1
   MetaNetX MNXR69074

137. glycerol-3-phosphate dehydrogenase (menaquinone-8), EC 1.1.99.5
   Glycerol 3-phosphate + Menaquinone 8 → Dihydroxyacetone phosphate + Menaquinol 8  (cytosol)
   Genes: EC5411_RS22625 or ((EC5411_RS03110 or WP_001209921.1) and (WP_000857257.1 or EC5411_RS03115))
   MetaNetX MNXR26706

138. glycerol-3-phosphate dehydrogenase (demethylmenaquinone-8), EC 1.1.99.5
   2-Demethylmenaquinone 8 + Glycerol 3-phosphate → 2-Demethylmenaquinol 8 + Dihydroxyacetone phosphate  (cytosol)
   Genes: EC5411_RS22625 or ((EC5411_RS03110 or WP_001209921.1) and (EC5411_RS03115 or WP_000857257.1))
   MetaNetX MNXR69075

139. glycerol 3 phosphate dehydrogenase FAD irreversible
   Flavin adenine dinucleotide oxidized + Glycerol 3-phosphate → Dihydroxyacetone phosphate + Flavin adenine dinucleotide reduced  (cytosol)
   Genes: (WP_001209921.1 or EC5411_RS03110) or EC5411_RS22625 or (WP_000857257.1 or EC5411_RS03115) or WP_000448139.1

140. Glycerol:NADP+ Oxidoreductase, EC 1.1.1.72
   Glycerol + Nicotinamide adenine dinucleotide phosphate ⇌ D-Glyceraldehyde + proton + Nicotinamide adenine dinucleotide phosphate - reduced  (cytosol)
   Genes: WP_001058807.1

141. Phosphatidylserine syntase (n-C14:0), EC 2.7.8.8
   CDP-1,2-ditetradecanoylglycerol + L-serine → CMP + proton + phosphatidylserine (ditetradecanoyl, n-C14:0)  (cytosol)
   Genes: EC5411_RS01510
   MetaNetX MNXR69813

142. Phosphatidylserine decarboxylase (n-C14:0), EC 4.1.1.65
   proton + phosphatidylserine (ditetradecanoyl, n-C14:0) → Carbon dioxide + phosphatidylethanolamine (ditetradecanoyl, n-C14:0)  (cytosol)
   Genes: EC5411_RS08205
   MetaNetX MNXR69802

143. N-Acyl-L-amino-acid amidohydrolase
   N-Acyl-L-amino acid + Water ⇌ R total + proton + L-2-Amino acid  (cytosol)
   Genes: WP_001277801.1

144. 6-carboxyhexanoate-CoA ligase, EC 6.2.1.14
   ATP + Coenzyme A + Pimelate → AMP + Pimeloyl-CoA + Diphosphate  (cytosol)
   MetaNetX MNXR1141

145. diacylglycerol kinase (n-C12:0), EC 2.7.1.107
   1,2-Diacyl-sn-glycerol (didodecanoyl, n-C12:0) + ATP → ADP + proton + 1,2-didodecanoyl-sn-glycerol 3-phosphate  (cytosol)
   Genes: EC5411_RS07390 or WP_000002907.1
   MetaNetX MNXR94179

146. diacylglycerol kinase (n-C14:0), EC 2.7.1.107
   1,2-Diacyl-sn-glycerol (ditetradecanoyl, n-C14:0) + ATP → ADP + proton + 1,2-ditetradecanoyl-sn-glycerol 3-phosphate  (cytosol)
   Genes: EC5411_RS07390 or WP_000002907.1
   MetaNetX MNXR94180

147. diacylglycerol kinase (n-C14:1), EC 2.7.1.107
   1,2-Diacyl-sn-glycerol (ditetradec-7-enoyl, n-C14:1) + ATP → ADP + proton + 1,2-ditetradec-7-enoyl-sn-glycerol 3-phosphate  (cytosol)
   Genes: EC5411_RS07390 or WP_000002907.1
   MetaNetX MNXR94181

148. diacylglycerol kinase (n-C16:0), EC 2.7.1.107
   1,2-Diacyl-sn-glycerol (dihexadecanoyl, n-C16:0) + ATP → ADP + proton + 1,2-dihexadecanoyl-sn-glycerol 3-phosphate  (cytosol)
   Genes: WP_000002907.1 or EC5411_RS07390
   MetaNetX MNXR82117

149. diacylglycerol kinase (n-C16:1), EC 2.7.1.107
   1,2-Diacyl-sn-glycerol (dihexadec-9-enoyl, n-C16:1) + ATP → ADP + proton + 1,2-dihexadec-9-enoyl-sn-glycerol 3-phosphate  (cytosol)
   Genes: WP_000002907.1 or EC5411_RS07390
   MetaNetX MNXR94182

150. diacylglycerol kinase (n-C18:0), EC 2.7.1.107
   1,2-Diacyl-sn-glycerol (dioctadecanoyl, n-C18:0) + ATP → ADP + proton + 1,2-dioctadecanoyl-sn-glycerol 3-phosphate  (cytosol)
   Genes: WP_000002907.1 or EC5411_RS07390
   MetaNetX MNXR94183

151. diacylglycerol kinase (n-C18:1), EC 2.7.1.107
   1,2-Diacyl-sn-glycerol (dioctadec-11-enoyl, n-C18:1) + ATP → ADP + proton + 1,2-dioctadec-11-enoyl-sn-glycerol 3-phosphate  (cytosol)
   Genes: WP_000002907.1 or EC5411_RS07390
   MetaNetX MNXR94184

152. Ethanolamine-Phosphate Cytidylyltransferase, EC 2.7.7.14
   (2-Aminoethyl)phosphonate + CTP + proton → CMP-2-aminoethylphosphonate + Diphosphate  (cytosol)
   Genes: EC5411_RS12075

153. Glycerophosphodiester Phosphodiesterase (Glycerophosphocholine), EC 3.1.4.2, 3.1.4.46
   sn-Glycero-3-phosphocholine + Water → Choline + Glycerol 3-phosphate + proton  (cytosol)
   Genes: (WP_000073590.1 or WP_000779084.1 or EC5411_RS22500) or EC5411_RS03125
   Rhea 16064; KEGG R01030; MetaNetX MNXR100410

154. Choline dehydrogenase (NADP)
   Choline + Nicotinamide adenine dinucleotide phosphate ⇌ betaine aldehyde + proton + Nicotinamide adenine dinucleotide phosphate - reduced  (cytosol)
   Genes: EC5411_RS06745 or EC5411_RS08695 or WP_032349449.1 or EC5411_RS15460 or WP_000737352.1 or EC5411_RS17190 or EC5411_RS18180 or EC5411_RS21675

155. Phosphatidylcholine:Sterol O-Acyltransferase, EC 2.3.1.43
   cholesterol + Phosphatidylcholine → lysophosphatidylcholine + cholesterol ester  (cytosol)
   Genes: WP_000524972.1 or WP_000118840.1 or EC5411_RS13040
   Rhea 21207; KEGG R02114

156. Lysolecithin 2,3-acylmutase
   2-Acyl-Sn-Glycero-3-Phosphocholine ⇌ lysophosphatidylcholine  (cytosol)
   Genes: WP_000071134.1 or EC5411_RS18740

157. anteisoheptadecanoyl-Diacylglycerol kinase, EC 2.7.1.107
   1,2-Dianteisoheptadecanoyl-sn-glycerol + ATP → ADP + proton + 1,2-dianteisoheptadecanoyl-sn-glycerol 3-phosphate (14-methyl-hexadecanoyl, anteiso-C17)  (cytosol)
   Genes: WP_000002907.1 or EC5411_RS07390
   MetaNetX MNXR28711

158. anteisopentadecanoyl-Diacylglycerol kinase, EC 2.7.1.107
   1,2-Dianteisopentadecanoyl-sn-glycerol + ATP → ADP + proton + 1,2-dianteisopentadecanoyl-sn-glycerol 3-phosphate (12-methyl-tetradecanoyl, anteiso-C15)  (cytosol)
   Genes: EC5411_RS07390 or WP_000002907.1
   MetaNetX MNXR28714

159. isoheptadecanoyl-Diacylglycerol kinase, EC 2.7.1.107
   1,2-Diisoheptadecanoyl-sn-glycerol + ATP → ADP + proton + 1,2-diisoheptadecanoyl-sn-glycerol 3-phosphate (15-methyl-hexadecanoyl, iso-C17)  (cytosol)
   Genes: EC5411_RS07390 or WP_000002907.1
   MetaNetX MNXR28710

160. isohexadecanoyl-Diacylglycerol kinase, EC 2.7.1.107
   1,2-Diisohexadecanoyl-sn-glycerol + ATP → ADP + proton + 1,2-diisohexadecanoyl-sn-glycerol 3-phosphate (14-methyl-pentadecanoyl, iso-C16)  (cytosol)
   Genes: EC5411_RS07390 or WP_000002907.1
   MetaNetX MNXR28715

161. isopentadecanoyl-Diacylglycerol kinase, EC 2.7.1.107
   1,2-Diisopentadecanoyl-sn-glycerol + ATP → ADP + proton + 1,2-diisopentadecanoyl-sn-glycerol 3-phosphate (13-methyl-tetradecanoyl, iso-C15)  (cytosol)
   Genes: EC5411_RS07390 or WP_000002907.1
   MetaNetX MNXR28713

162. isotetradecanoyl-Diacylglycerol kinase, EC 2.7.1.107
   1,2-Diisotetradecanoyl-sn-glycerol + ATP → ADP + proton + 1,2-diisotetradecanoyl-sn-glycerol 3-phosphate (12-methyl-tridecanoyl, iso-C14)  (cytosol)
   Genes: EC5411_RS07390 or WP_000002907.1
   MetaNetX MNXR28712

163. Lysophospholipase L1 (2-acylglycerophosphoethanolamine, n-C12:0), EC 3.1.1.5
   1-Acyl-sn-glycero-3-phosphoethanolamine (n-C12:0) + Water → laurate + sn-Glycero-3-phosphoethanolamine + proton  (cytosol)
   Genes: WP_000487654.1 or EC5411_RS23615
   MetaNetX MNXR94194

164. Glycerophosphodiester phosphodiesterase (Glycerophosphoethanolamine), EC 3.1.4.46
   sn-Glycero-3-phosphoethanolamine + Water → Ethanolamine + Glycerol 3-phosphate + proton  (cytosol)
   Genes: (WP_000779084.1 or EC5411_RS22500 or WP_000073590.1) or EC5411_RS03125
   MetaNetX MNXR2803

165. Lysophospholipase L1 (2-acylglycerophosphoethanolamine, n-C14:0), EC 3.1.1.5
   1-Acyl-sn-glycero-3-phosphoethanolamine (n-C14:0) + Water → sn-Glycero-3-phosphoethanolamine + proton + tetradecanoate (n-C14:0)  (cytosol)
   Genes: EC5411_RS23615 or WP_000487654.1
   MetaNetX MNXR3277

166. Lysophospholipase L1 (2-acylglycerophosphoethanolamine, n-C14:1), EC 3.1.1.5
   1-Acyl-sn-glycero-3-phosphoethanolamine (n-C14:1) + Water → sn-Glycero-3-phosphoethanolamine + proton + tetradecenoate (n-C14:1)  (cytosol)
   Genes: EC5411_RS23615 or WP_000487654.1
   MetaNetX MNXR94195

167. Lysophospholipase L1 (2-acylglycerophosphoethanolamine, n-C16:0), EC 3.1.1.5
   1-Acyl-sn-glycero-3-phosphoethanolamine (n-C16:0) + Water → sn-Glycero-3-phosphoethanolamine + proton + Hexadecanoate (n-C16:0)  (cytosol)
   Genes: EC5411_RS23615 or WP_000487654.1
   MetaNetX MNXR3279

168. Lysophospholipase L1 (2-acylglycerophosphoethanolamine, n-C16:1), EC 3.1.1.5
   1-Acyl-sn-glycero-3-phosphoethanolamine (n-C16:1) + Water → sn-Glycero-3-phosphoethanolamine + proton + Hexadecenoate (n-C16:1)  (cytosol)
   Genes: WP_000487654.1 or EC5411_RS23615
   MetaNetX MNXR94196

169. Lysophospholipase L1 (2-acylglycerophosphoethanolamine, n-C18:0), EC 3.1.1.5
   1-Acyl-sn-glycero-3-phosphoethanolamine (n-C18:0) + Water → sn-Glycero-3-phosphoethanolamine + proton + octadecanoate (n-C18:0)  (cytosol)
   Genes: EC5411_RS23615 or WP_000487654.1
   MetaNetX MNXR80382

170. Lysophospholipase L1 (2-acylglycerophosphoethanolamine, n-C18:1), EC 3.1.1.5
   1-Acyl-sn-glycero-3-phosphoethanolamine (n-C18:1) + Water → sn-Glycero-3-phosphoethanolamine + proton + octadecenoate (n-C18:1)  (cytosol)
   Genes: EC5411_RS23615 or WP_000487654.1
   MetaNetX MNXR80383

171. Lysophospholipase L1 (2-acylglycerophosphoglycerol, n-C12:0), EC 3.1.1.5
   1-Acyl-sn-glycero-3-phosphoglycerol (n-C12:0) + Water → laurate + Glycerophosphoglycerol + proton  (cytosol)
   Genes: EC5411_RS23615 or WP_000487654.1
   MetaNetX MNXR94197

172. Glycerophosphodiester phosphodiesterase (Glycerophosphoglycerol), EC 3.1.4.46
   Glycerophosphoglycerol + Water → Glycerol 3-phosphate + Glycerol + proton  (cytosol)
   Genes: (WP_000073590.1 or WP_000779084.1 or EC5411_RS22500) or EC5411_RS03125
   MetaNetX MNXR69183

173. Lysophospholipase L1 (2-acylglycerophosphoglycerol, n-C14:0), EC 3.1.1.5
   1-Acyl-sn-glycero-3-phosphoglycerol (n-C14:0) + Water → Glycerophosphoglycerol + proton + tetradecanoate (n-C14:0)  (cytosol)
   Genes: WP_000487654.1 or EC5411_RS23615
   MetaNetX MNXR94198

174. Lysophospholipase L1 (2-acylglycerophosphoglycerol, n-C14:1), EC 3.1.1.5
   1-Acyl-sn-glycero-3-phosphoglycerol (n-C14:1) + Water → Glycerophosphoglycerol + proton + tetradecenoate (n-C14:1)  (cytosol)
   Genes: EC5411_RS23615 or WP_000487654.1
   MetaNetX MNXR94199

175. Lysophospholipase L1 (2-acylglycerophosphoglycerol, n-C16:0), EC 3.1.1.5
   1-Acyl-sn-glycero-3-phosphoglycerol (n-C16:0) + Water → Glycerophosphoglycerol + proton + Hexadecanoate (n-C16:0)  (cytosol)
   Genes: WP_000487654.1 or EC5411_RS23615
   MetaNetX MNXR94200

176. Lysophospholipase L1 (2-acylglycerophosphoglycerol, n-C16:1), EC 3.1.1.5
   1-Acyl-sn-glycero-3-phosphoglycerol (n-C16:1) + Water → Glycerophosphoglycerol + proton + Hexadecenoate (n-C16:1)  (cytosol)
   Genes: WP_000487654.1 or EC5411_RS23615
   MetaNetX MNXR94201

177. Lysophospholipase L1 (2-acylglycerophosphoglycerol, n-C18:0), EC 3.1.1.5
   1-Acyl-sn-glycero-3-phosphoglycerol (n-C18:0) + Water → Glycerophosphoglycerol + proton + octadecanoate (n-C18:0)  (cytosol)
   Genes: WP_000487654.1 or EC5411_RS23615
   MetaNetX MNXR94202

178. Lysophospholipase L1 (2-acylglycerophosphoglycerol, n-C18:1), EC 3.1.1.5
   1-Acyl-sn-glycero-3-phosphoglycerol (n-C18:1) + Water → Glycerophosphoglycerol + proton + octadecenoate (n-C18:1)  (cytosol)
   Genes: WP_000487654.1 or EC5411_RS23615
   MetaNetX MNXR69346

179. Lysophospholipase L2 (2-acylglycerophosphotidate, n-C12:0), EC 3.1.1.5
   2-dodecanoyl-sn-glycerol 3-phosphate + Water → laurate + Glycerol 3-phosphate + 2 proton  (cytosol)
   Genes: WP_000487654.1 or EC5411_RS23615
   MetaNetX MNXR69347

180. Lysophospholipase L2 (2-acylglycerophosphotidate, n-C14:0), EC 3.1.1.5
   2-tetradecanoyl-sn-glycerol 3-phosphate + Water → Glycerol 3-phosphate + 2 proton + tetradecanoate (n-C14:0)  (cytosol)
   Genes: WP_000487654.1 or EC5411_RS23615
   MetaNetX MNXR69348

181. Lysophospholipase L2 (2-acylglycerophosphotidate, n-C14:1), EC 3.1.1.5
   2-tetradec-7-enoyl-sn-glycerol 3-phosphate + Water → Glycerol 3-phosphate + 2 proton + tetradecenoate (n-C14:1)  (cytosol)
   Genes: WP_000487654.1 or EC5411_RS23615
   MetaNetX MNXR69349

182. Lysophospholipase L2 (2-acylglycerophosphotidate, n-C16:0), EC 3.1.1.5
   2-hexadecanoyl-sn-glycerol 3-phosphate + Water → Glycerol 3-phosphate + 2 proton + Hexadecanoate (n-C16:0)  (cytosol)
   Genes: EC5411_RS23615 or WP_000487654.1
   MetaNetX MNXR83224

183. Lysophospholipase L2 (2-acylglycerophosphotidate, n-C16:1), EC 3.1.1.5
   2-hexadec-9-enoyl-sn-glycerol 3-phosphate + Water → Glycerol 3-phosphate + 2 proton + Hexadecenoate (n-C16:1)  (cytosol)
   Genes: EC5411_RS23615 or WP_000487654.1
   MetaNetX MNXR80385

184. Lysophospholipase L2 (2-acylglycerophosphotidate, n-C18:0), EC 3.1.1.5
   2-octadecanoyl-sn-glycerol 3-phosphate + Water → Glycerol 3-phosphate + 2 proton + octadecanoate (n-C18:0)  (cytosol)
   Genes: EC5411_RS23615 or WP_000487654.1
   MetaNetX MNXR83225

185. Lysophospholipase L2 (2-acylglycerophosphotidate, n-C18:1), EC 3.1.1.5
   2-octadec-11-enoyl-sn-glycerol 3-phosphate + Water → Glycerol 3-phosphate + 2 proton + octadecenoate (n-C18:1)  (cytosol)
   Genes: WP_000487654.1 or EC5411_RS23615
   MetaNetX MNXR69352

186. Lysophospholipase L2 (2-acylglycerophosphoethanolamine, n-C12:0), EC 3.1.1.5
   2-Acyl-sn-glycero-3-phosphoethanolamine (n-C12:0) + Water → laurate + sn-Glycero-3-phosphoethanolamine + proton  (cytosol)
   Genes: EC5411_RS23615 or WP_000487654.1
   MetaNetX MNXR94217

187. Lysophospholipase L2 (2-acylglycerophosphoethanolamine, n-C14:0), EC 3.1.1.5
   2-Acyl-sn-glycero-3-phosphoethanolamine (n-C14:0) + Water → sn-Glycero-3-phosphoethanolamine + proton + tetradecanoate (n-C14:0)  (cytosol)
   Genes: EC5411_RS23615 or WP_000487654.1
   MetaNetX MNXR3312

188. Lysophospholipase L2 (2-acylglycerophosphoethanolamine, n-C14:1), EC 3.1.1.5
   2-Acyl-sn-glycero-3-phosphoethanolamine (n-C14:1) + Water → sn-Glycero-3-phosphoethanolamine + proton + tetradecenoate (n-C14:1)  (cytosol)
   Genes: EC5411_RS23615 or WP_000487654.1
   MetaNetX MNXR94218

189. Lysophospholipase L2 (2-acylglycerophosphoethanolamine, n-C16:0), EC 3.1.1.5
   2-Acyl-sn-glycero-3-phosphoethanolamine (n-C16:0) + Water → sn-Glycero-3-phosphoethanolamine + proton + Hexadecanoate (n-C16:0)  (cytosol)
   Genes: EC5411_RS23615 or WP_000487654.1
   MetaNetX MNXR69370

190. Lysophospholipase L2 (2-acylglycerophosphoethanolamine, n-C16:1), EC 3.1.1.5
   2-Acyl-sn-glycero-3-phosphoethanolamine (n-C16:1) + Water → sn-Glycero-3-phosphoethanolamine + proton + Hexadecenoate (n-C16:1)  (cytosol)
   Genes: WP_000487654.1 or EC5411_RS23615
   MetaNetX MNXR94219

191. Lysophospholipase L2 (2-acylglycerophosphoethanolamine, n-C18:0), EC 3.1.1.5
   2-Acyl-sn-glycero-3-phosphoethanolamine (n-C18:0) + Water → sn-Glycero-3-phosphoethanolamine + proton + octadecanoate (n-C18:0)  (cytosol)
   Genes: EC5411_RS23615 or WP_000487654.1
   MetaNetX MNXR69371

192. Lysophospholipase L2 (2-acylglycerophosphoethanolamine, n-C18:1), EC 3.1.1.5
   2-Acyl-sn-glycero-3-phosphoethanolamine (n-C18:1) + Water → sn-Glycero-3-phosphoethanolamine + proton + octadecenoate (n-C18:1)  (cytosol)
   Genes: WP_000487654.1 or EC5411_RS23615
   MetaNetX MNXR94220

193. Lysophospholipase L2 (2-acylglycerophosphoglycerol, n-C12:0), EC 3.1.1.5
   2-Acyl-sn-glycero-3-phosphoglycerol (n-C12:0) + Water → laurate + Glycerophosphoglycerol + proton  (cytosol)
   Genes: EC5411_RS23615 or WP_000487654.1
   MetaNetX MNXR94221

194. Lysophospholipase L2 (2-acylglycerophosphoglycerol, n-C14:0), EC 3.1.1.5
   2-Acyl-sn-glycero-3-phosphoglycerol (n-C14:0) + Water → Glycerophosphoglycerol + proton + tetradecanoate (n-C14:0)  (cytosol)
   Genes: WP_000487654.1 or EC5411_RS23615
   MetaNetX MNXR94222

195. Lysophospholipase L2 (2-acylglycerophosphoglycerol, n-C14:1), EC 3.1.1.5
   2-Acyl-sn-glycero-3-phosphoglycerol (n-C14:1) + Water → Glycerophosphoglycerol + proton + tetradecenoate (n-C14:1)  (cytosol)
   Genes: WP_000487654.1 or EC5411_RS23615
   MetaNetX MNXR94223

196. Lysophospholipase L2 (2-acylglycerophosphoglycerol, n-C16:0), EC 3.1.1.5
   2-Acyl-sn-glycero-3-phosphoglycerol (n-C16:0) + Water → Glycerophosphoglycerol + proton + Hexadecanoate (n-C16:0)  (cytosol)
   Genes: WP_000487654.1 or EC5411_RS23615
   MetaNetX MNXR94224

197. Lysophospholipase L2 (2-acylglycerophosphoglycerol, n-C16:1), EC 3.1.1.5
   2-Acyl-sn-glycero-3-phosphoglycerol (n-C16:1) + Water → Glycerophosphoglycerol + proton + Hexadecenoate (n-C16:1)  (cytosol)
   Genes: WP_000487654.1 or EC5411_RS23615
   MetaNetX MNXR94225

198. Lysophospholipase L2 (2-acylglycerophosphoglycerol, n-C18:0), EC 3.1.1.5
   2-Acyl-sn-glycero-3-phosphoglycerol (n-C18:0) + Water → Glycerophosphoglycerol + proton + octadecanoate (n-C18:0)  (cytosol)
   Genes: WP_000487654.1 or EC5411_RS23615
   MetaNetX MNXR94226

199. Lysophospholipase L2 (2-acylglycerophosphoglycerol, n-C18:1), EC 3.1.1.5
   2-Acyl-sn-glycero-3-phosphoglycerol (n-C18:1) + Water → Glycerophosphoglycerol + proton + octadecenoate (n-C18:1)  (cytosol)
   Genes: WP_000487654.1 or EC5411_RS23615
   MetaNetX MNXR94227

200. Serine-phosphoethanolamine ethanolaminephosphohydrolase
   Water + Serine phosphoethanolamine ⇌ O-phosphonatoethanaminium(1-) + proton + L-serine  (cytosol)
   Genes: EC5411_RS19460

201. Phosphoethanolamine Cytidyltransferase, EC 2.7.7.14
   CTP + O-phosphonatoethanaminium(1-) + proton → CDP-ethanolamine(1-) + Diphosphate  (cytosol)
   Genes: EC5411_RS12075
   Rhea 24595; KEGG R02038; MetaNetX MNXR102498

202. Alkyl Acylglycerol Phosphoethanolamine Transferase
   1-alkyl 2-acylglycerol + CDP-ethanolamine(1-) + proton → 1-alkyl 2-acylglycerol 3-phosphoethanolamine + CMP + Water  (cytosol)
   Genes: WP_000964126.1 or EC5411_RS09980

203. S-Adenosyl-L-Methionine:Ethanolamine-Phosphate N-Methyltransferase, EC 2.1.1.103
   S-Adenosyl-L-methionine + O-phosphonatoethanaminium(1-) ⇌ N-methylethanolaminium phosphate(1-) + S-Adenosyl-L-homocysteine + proton  (cytosol)
   Genes: WP_000139022.1
   KEGG R02037; MetaNetX MNXR105345

204. CTP:N-methylethanolamine-phosphate cytidylyltransferase
   N-methylethanolaminium phosphate(1-) + CTP + proton ⇌ CDP-N-methylethanolamine + Diphosphate  (cytosol)
   Genes: EC5411_RS20960 or WP_000246138.1

Subsystem: Glycerophospholipid metabolism